One subsystem of The Consensus Genome-Scale Metabolic Model of Yeast (hongzhonglu/digital_cell_course), a genome-scale metabolic model of Saccharomyces cerevisiae S288C: 172 reactions and 22 genes (part 2 of 2).

- H2O + phosphatidylglycerol (1-16:0, 2-16:1) -> 2 H+ + glycerol 3-phosphate + diglyceride (1-16:0, 2-16:1) in the mitochondrial membrane. PG phospholipase C (1-16:0, 2-16:1), mitochondrial membrane (EC 3.1.4.-), encoded by PGC1 [YPL206C]. PMID 22345606. model.S(1588,1772) curated (PR #222)
- 3-(3-sn-phosphatidyl)-sn-glycerol 1-phosphate (1-16:1, 2-16:1) + H2O -> 2 H+ + phosphate + phosphatidylglycerol (1-16:1, 2-16:1) in the mitochondrial membrane. PGP phosphatase (1-16:1, 2-16:1), mitochondrial membrane (EC 3.1.3.27), encoded by GEP4 [YHR100C]. PMID 22345606. model.S(1588,1235) curated (PR #222)
- H2O + phosphatidylglycerol (1-16:1, 2-16:1) -> 2 H+ + glycerol 3-phosphate + diglyceride (1-16:1, 2-16:1) in the mitochondrial membrane. PG phospholipase C (1-16:1, 2-16:1), mitochondrial membrane (EC 3.1.4.-), encoded by PGC1 [YPL206C]. PMID 22345606. model.S(1588,1773) curated (PR #222)
- 3-(3-sn-phosphatidyl)-sn-glycerol 1-phosphate (1-18:0, 2-16:1) + H2O -> 2 H+ + phosphate + phosphatidylglycerol (1-18:0, 2-16:1) in the mitochondrial membrane. PGP phosphatase (1-18:0, 2-16:1), mitochondrial membrane (EC 3.1.3.27), encoded by GEP4 [YHR100C]. PMID 22345606. model.S(1588,1236) curated (PR #222)
- H2O + phosphatidylglycerol (1-18:0, 2-16:1) -> 2 H+ + glycerol 3-phosphate + diglyceride (1-18:0, 2-16:1) in the mitochondrial membrane. PG phospholipase C (1-18:0, 2-16:1), mitochondrial membrane (EC 3.1.4.-), encoded by PGC1 [YPL206C]. PMID 22345606. model.S(1588,1774) curated (PR #222)
- 3-(3-sn-phosphatidyl)-sn-glycerol 1-phosphate (1-18:1, 2-16:1) + H2O -> 2 H+ + phosphate + phosphatidylglycerol (1-18:1, 2-16:1) in the mitochondrial membrane. PGP phosphatase (1-18:1, 2-16:1), mitochondrial membrane (EC 3.1.3.27), encoded by GEP4 [YHR100C]. PMID 22345606. model.S(1588,1237) curated (PR #222)
- H2O + phosphatidylglycerol (1-18:1, 2-16:1) -> 2 H+ + glycerol 3-phosphate + diglyceride (1-18:1, 2-16:1) in the mitochondrial membrane. PG phospholipase C (1-18:1, 2-16:1), mitochondrial membrane (EC 3.1.4.-), encoded by PGC1 [YPL206C]. PMID 22345606. model.S(1588,1775) curated (PR #222)
- 3-(3-sn-phosphatidyl)-sn-glycerol 1-phosphate (1-16:0, 2-18:1) + H2O -> 2 H+ + phosphate + phosphatidylglycerol (1-16:0, 2-18:1) in the mitochondrial membrane. PGP phosphatase (1-16:0, 2-18:1), mitochondrial membrane (EC 3.1.3.27), encoded by GEP4 [YHR100C]. PMID 22345606. model.S(1588,1238) curated (PR #222)
- H2O + phosphatidylglycerol (1-16:0, 2-18:1) -> 2 H+ + glycerol 3-phosphate + diglyceride (1-16:0, 2-18:1) in the mitochondrial membrane. PG phospholipase C (1-16:0, 2-18:1), mitochondrial membrane (EC 3.1.4.-), encoded by PGC1 [YPL206C]. PMID 22345606. model.S(1588,1776) curated (PR #222)
- 3-(3-sn-phosphatidyl)-sn-glycerol 1-phosphate (1-16:1, 2-18:1) + H2O -> 2 H+ + phosphate + phosphatidylglycerol (1-16:1, 2-18:1) in the mitochondrial membrane. PGP phosphatase (1-16:1, 2-18:1), mitochondrial membrane (EC 3.1.3.27), encoded by GEP4 [YHR100C]. PMID 22345606. model.S(1588,1239) curated (PR #222)
- H2O + phosphatidylglycerol (1-16:1, 2-18:1) -> 2 H+ + glycerol 3-phosphate + diglyceride (1-16:1, 2-18:1) in the mitochondrial membrane. PG phospholipase C (1-16:1, 2-18:1), mitochondrial membrane (EC 3.1.4.-), encoded by PGC1 [YPL206C]. PMID 22345606. model.S(1588,1777) curated (PR #222)
- H2O + cardiolipin (1-16:0, 2-16:1, 3-16:0, 4-16:1) -> H+ + monolysocardiolipin (2-16:1, 3-16:0, 4-16:1) + palmitate in the mitochondrial membrane. CL (1-16:0, 2-16:1, 3-16:0, 4-16:1) phospholipase (1-position), mitochondrial membrane (EC 3.5.1.-), encoded by CLD1 [YGR110W]. PMID 22345606.
- H2O + cardiolipin (1-16:0, 2-16:1, 3-16:1, 4-16:1) -> H+ + palmitate + monolysocardiolipin (2-16:1, 3-16:1, 4-16:1) in the mitochondrial membrane. CL (1-16:0, 2-16:1, 3-16:1, 4-16:1) phospholipase (1-position), mitochondrial membrane (EC 3.5.1.-), encoded by CLD1 [YGR110W]. PMID 22345606.
- H2O + cardiolipin (1-16:0, 2-16:1, 3-18:0, 4-16:1) -> H+ + palmitate + monolysocardiolipin (2-16:1, 3-18:0, 4-16:1) in the mitochondrial membrane. CL (1-16:0, 2-16:1, 3-18:0, 4-16:1) phospholipase (1-position), mitochondrial membrane (EC 3.5.1.-), encoded by CLD1 [YGR110W]. PMID 22345606.
- H2O + cardiolipin (1-16:0, 2-16:1, 3-18:1, 4-16:1) -> H+ + palmitate + monolysocardiolipin (2-16:1, 3-18:1, 4-16:1) in the mitochondrial membrane. CL (1-16:0, 2-16:1, 3-18:1, 4-16:1) phospholipase (1-position), mitochondrial membrane (EC 3.5.1.-), encoded by CLD1 [YGR110W]. PMID 22345606.
- H2O + cardiolipin (1-16:0, 2-16:1, 3-16:0, 4-18:1) -> H+ + palmitate + monolysocardiolipin (2-16:1, 3-16:0, 4-18:1) in the mitochondrial membrane. CL (1-16:0, 2-16:1, 3-16:0, 4-18:1) phospholipase (1-position), mitochondrial membrane (EC 3.5.1.-), encoded by CLD1 [YGR110W]. PMID 22345606.
- H2O + cardiolipin (1-16:0, 2-16:1, 3-16:1, 4-18:1) -> H+ + palmitate + monolysocardiolipin (2-16:1, 3-16:1, 4-18:1) in the mitochondrial membrane. CL (1-16:0, 2-16:1, 3-16:1, 4-18:1) phospholipase (1-position), mitochondrial membrane (EC 3.5.1.-), encoded by CLD1 [YGR110W]. PMID 22345606.
- H2O + cardiolipin (1-18:0, 2-16:1, 3-16:0, 4-16:1) -> H+ + monolysocardiolipin (2-16:1, 3-16:0, 4-16:1) + stearate in the mitochondrial membrane. CL (1-18:0, 2-16:1, 3-16:0, 4-16:1) phospholipase (1-position), mitochondrial membrane (EC 3.5.1.-), encoded by CLD1 [YGR110W]. PMID 22345606.
- H2O + cardiolipin (1-18:0, 2-16:1, 3-16:1, 4-16:1) -> H+ + monolysocardiolipin (2-16:1, 3-16:1, 4-16:1) + stearate in the mitochondrial membrane. CL (1-18:0, 2-16:1, 3-16:1, 4-16:1) phospholipase (1-position), mitochondrial membrane (EC 3.5.1.-), encoded by CLD1 [YGR110W]. PMID 22345606.
- H2O + cardiolipin (1-18:0, 2-16:1, 3-18:0, 4-16:1) -> H+ + monolysocardiolipin (2-16:1, 3-18:0, 4-16:1) + stearate in the mitochondrial membrane. CL (1-18:0, 2-16:1, 3-18:0, 4-16:1) phospholipase (1-position), mitochondrial membrane (EC 3.5.1.-), encoded by CLD1 [YGR110W]. PMID 22345606.
- H2O + cardiolipin (1-18:0, 2-16:1, 3-18:1, 4-16:1) -> H+ + monolysocardiolipin (2-16:1, 3-18:1, 4-16:1) + stearate in the mitochondrial membrane. CL (1-18:0, 2-16:1, 3-18:1, 4-16:1) phospholipase (1-position), mitochondrial membrane (EC 3.5.1.-), encoded by CLD1 [YGR110W]. PMID 22345606.
- H2O + cardiolipin (1-18:0, 2-16:1, 3-16:0, 4-18:1) -> H+ + monolysocardiolipin (2-16:1, 3-16:0, 4-18:1) + stearate in the mitochondrial membrane. CL (1-18:0, 2-16:1, 3-16:0, 4-18:1) phospholipase (1-position), mitochondrial membrane (EC 3.5.1.-), encoded by CLD1 [YGR110W]. PMID 22345606.
- H2O + cardiolipin (1-18:0, 2-16:1, 3-16:1, 4-18:1) -> H+ + monolysocardiolipin (2-16:1, 3-16:1, 4-18:1) + stearate in the mitochondrial membrane. CL (1-18:0, 2-16:1, 3-16:1, 4-18:1) phospholipase (1-position), mitochondrial membrane (EC 3.5.1.-), encoded by CLD1 [YGR110W]. PMID 22345606.
- H2O + cardiolipin (1-16:0, 2-18:1, 3-16:0, 4-16:1) -> H+ + palmitate + monolysocardiolipin (2-18:1, 3-16:0, 4-16:1) in the mitochondrial membrane. CL (1-16:0, 2-18:1, 3-16:0, 4-16:1) phospholipase (1-position), mitochondrial membrane (EC 3.5.1.-), encoded by CLD1 [YGR110W]. PMID 22345606.
- H2O + cardiolipin (1-16:0, 2-18:1, 3-16:1, 4-16:1) -> H+ + palmitate + monolysocardiolipin (2-18:1, 3-16:1, 4-16:1) in the mitochondrial membrane. CL (1-16:0, 2-18:1, 3-16:1, 4-16:1) phospholipase (1-position), mitochondrial membrane (EC 3.5.1.-), encoded by CLD1 [YGR110W]. PMID 22345606.
- H2O + cardiolipin (1-16:0, 2-18:1, 3-18:0, 4-16:1) -> H+ + palmitate + monolysocardiolipin (2-18:1, 3-18:0, 4-16:1) in the mitochondrial membrane. CL (1-16:0, 2-18:1, 3-18:0, 4-16:1) phospholipase (1-position), mitochondrial membrane (EC 3.5.1.-), encoded by CLD1 [YGR110W]. PMID 22345606.
- H2O + cardiolipin (1-16:0, 2-18:1, 3-18:1, 4-16:1) -> H+ + palmitate + monolysocardiolipin (2-18:1, 3-18:1, 4-16:1) in the mitochondrial membrane. CL (1-16:0, 2-18:1, 3-18:1, 4-16:1) phospholipase (1-position), mitochondrial membrane (EC 3.5.1.-), encoded by CLD1 [YGR110W]. PMID 22345606.
- H2O + cardiolipin (1-16:0, 2-18:1, 3-16:0, 4-18:1) -> H+ + palmitate + monolysocardiolipin (2-18:1, 3-16:0, 4-18:1) in the mitochondrial membrane. CL (1-16:0, 2-18:1, 3-16:0, 4-18:1) phospholipase (1-position), mitochondrial membrane (EC 3.5.1.-), encoded by CLD1 [YGR110W]. PMID 22345606.
- H2O + cardiolipin (1-16:0, 2-18:1, 3-16:1, 4-18:1) -> H+ + palmitate + monolysocardiolipin (2-18:1, 3-16:1, 4-18:1) in the mitochondrial membrane. CL (1-16:0, 2-18:1, 3-16:1, 4-18:1) phospholipase (1-position), mitochondrial membrane (EC 3.5.1.-), encoded by CLD1 [YGR110W]. PMID 22345606.
- H2O + cardiolipin (1-16:0, 2-16:1, 3-16:0, 4-16:1) -> H+ + palmitate + monolysocardiolipin (1-16:0, 2-16:1, 4-16:1) in the mitochondrial membrane. CL (1-16:0, 2-16:1, 3-16:0, 4-16:1) phospholipase (3-position), mitochondrial membrane (EC 3.5.1.-), encoded by CLD1 [YGR110W]. PMID 22345606.
- H2O + cardiolipin (1-16:0, 2-16:1, 3-18:0, 4-16:1) -> H+ + stearate + monolysocardiolipin (1-16:0, 2-16:1, 4-16:1) in the mitochondrial membrane. CL (1-16:0, 2-16:1, 3-18:0, 4-16:1) phospholipase (3-position), mitochondrial membrane (EC 3.5.1.-), encoded by CLD1 [YGR110W]. PMID 22345606.
- H2O + cardiolipin (1-16:0, 2-16:1, 3-16:0, 4-18:1) -> H+ + palmitate + monolysocardiolipin (1-16:0, 2-16:1, 4-18:1) in the mitochondrial membrane. CL (1-16:0, 2-16:1, 3-16:0, 4-18:1) phospholipase (3-position), mitochondrial membrane (EC 3.5.1.-), encoded by CLD1 [YGR110W]. PMID 22345606.
- H2O + cardiolipin (1-16:1, 2-16:1, 3-16:0, 4-16:1) -> H+ + palmitate + monolysocardiolipin (1-16:1, 2-16:1, 4-16:1) in the mitochondrial membrane. CL (1-16:1, 2-16:1, 3-16:0, 4-16:1) phospholipase (3-position), mitochondrial membrane (EC 3.5.1.-), encoded by CLD1 [YGR110W]. PMID 22345606.
- H2O + cardiolipin (1-16:1, 2-16:1, 3-18:0, 4-16:1) -> H+ + stearate + monolysocardiolipin (1-16:1, 2-16:1, 4-16:1) in the mitochondrial membrane. CL (1-16:1, 2-16:1, 3-18:0, 4-16:1) phospholipase (3-position), mitochondrial membrane (EC 3.5.1.-), encoded by CLD1 [YGR110W]. PMID 22345606.
- H2O + cardiolipin (1-16:1, 2-16:1, 3-16:0, 4-18:1) -> H+ + palmitate + monolysocardiolipin (1-16:1, 2-16:1, 4-18:1) in the mitochondrial membrane. CL (1-16:1, 2-16:1, 3-16:0, 4-18:1) phospholipase (3-position), mitochondrial membrane (EC 3.5.1.-), encoded by CLD1 [YGR110W]. PMID 22345606.
- H2O + cardiolipin (1-18:0, 2-16:1, 3-16:0, 4-16:1) -> H+ + palmitate + monolysocardiolipin (1-18:0, 2-16:1, 4-16:1) in the mitochondrial membrane. CL (1-18:0, 2-16:1, 3-16:0, 4-16:1) phospholipase (3-position), mitochondrial membrane (EC 3.5.1.-), encoded by CLD1 [YGR110W]. PMID 22345606.
- H2O + cardiolipin (1-18:0, 2-16:1, 3-18:0, 4-16:1) -> H+ + stearate + monolysocardiolipin (1-18:0, 2-16:1, 4-16:1) in the mitochondrial membrane. CL (1-18:0, 2-16:1, 3-18:0, 4-16:1) phospholipase (3-position), mitochondrial membrane (EC 3.5.1.-), encoded by CLD1 [YGR110W]. PMID 22345606.
- H2O + cardiolipin (1-18:0, 2-16:1, 3-16:0, 4-18:1) -> H+ + palmitate + monolysocardiolipin (1-18:0, 2-16:1, 4-18:1) in the mitochondrial membrane. CL (1-18:0, 2-16:1, 3-16:0, 4-18:1) phospholipase (3-position), mitochondrial membrane (EC 3.5.1.-), encoded by CLD1 [YGR110W]. PMID 22345606.
- H2O + cardiolipin (1-18:1, 2-16:1, 3-16:0, 4-16:1) -> H+ + palmitate + monolysocardiolipin (1-18:1, 2-16:1, 4-16:1) in the mitochondrial membrane. CL (1-18:1, 2-16:1, 3-16:0, 4-16:1) phospholipase (3-position), mitochondrial membrane (EC 3.5.1.-), encoded by CLD1 [YGR110W]. PMID 22345606.
- H2O + cardiolipin (1-18:1, 2-16:1, 3-18:0, 4-16:1) -> H+ + stearate + monolysocardiolipin (1-18:1, 2-16:1, 4-16:1) in the mitochondrial membrane. CL (1-18:1, 2-16:1, 3-18:0, 4-16:1) phospholipase (3-position), mitochondrial membrane (EC 3.5.1.-), encoded by CLD1 [YGR110W]. PMID 22345606.
- H2O + cardiolipin (1-18:1, 2-16:1, 3-16:0, 4-18:1) -> H+ + palmitate + monolysocardiolipin (1-18:1, 2-16:1, 4-18:1) in the mitochondrial membrane. CL (1-18:1, 2-16:1, 3-16:0, 4-18:1) phospholipase (3-position), mitochondrial membrane (EC 3.5.1.-), encoded by CLD1 [YGR110W]. PMID 22345606.
- H2O + cardiolipin (1-16:0, 2-18:1, 3-16:0, 4-16:1) -> H+ + palmitate + monolysocardiolipin (1-16:0, 2-18:1, 4-16:1) in the mitochondrial membrane. CL (1-16:0, 2-18:1, 3-16:0, 4-16:1) phospholipase (3-position), mitochondrial membrane (EC 3.5.1.-), encoded by CLD1 [YGR110W]. PMID 22345606.
- H2O + cardiolipin (1-16:0, 2-18:1, 3-18:0, 4-16:1) -> H+ + stearate + monolysocardiolipin (1-16:0, 2-18:1, 4-16:1) in the mitochondrial membrane. CL (1-16:0, 2-18:1, 3-18:0, 4-16:1) phospholipase (3-position), mitochondrial membrane (EC 3.5.1.-), encoded by CLD1 [YGR110W]. PMID 22345606.
- H2O + cardiolipin (1-16:0, 2-18:1, 3-16:0, 4-18:1) -> H+ + palmitate + monolysocardiolipin (1-16:0, 2-18:1, 4-18:1) in the mitochondrial membrane. CL (1-16:0, 2-18:1, 3-16:0, 4-18:1) phospholipase (3-position), mitochondrial membrane (EC 3.5.1.-), encoded by CLD1 [YGR110W]. PMID 22345606.
- H2O + cardiolipin (1-16:1, 2-18:1, 3-16:0, 4-16:1) -> H+ + palmitate + monolysocardiolipin (1-16:1, 2-18:1, 4-16:1) in the mitochondrial membrane. CL (1-16:1, 2-18:1, 3-16:0, 4-16:1) phospholipase (3-position), mitochondrial membrane (EC 3.5.1.-), encoded by CLD1 [YGR110W]. PMID 22345606.
- H2O + cardiolipin (1-16:1, 2-18:1, 3-18:0, 4-16:1) -> H+ + stearate + monolysocardiolipin (1-16:1, 2-18:1, 4-16:1) in the mitochondrial membrane. CL (1-16:1, 2-18:1, 3-18:0, 4-16:1) phospholipase (3-position), mitochondrial membrane (EC 3.5.1.-), encoded by CLD1 [YGR110W]. PMID 22345606.
- H2O + cardiolipin (1-16:1, 2-18:1, 3-16:0, 4-18:1) -> H+ + palmitate + monolysocardiolipin (1-16:1, 2-18:1, 4-18:1) in the mitochondrial membrane. CL (1-16:1, 2-18:1, 3-16:0, 4-18:1) phospholipase (3-position), mitochondrial membrane (EC 3.5.1.-), encoded by CLD1 [YGR110W]. PMID 22345606.
- 1-acylglycerophosphocholine (16:0) + palmitoleoyl-CoA(4-) -> phosphatidylcholine (1-16:0, 2-16:1) + coenzyme A in the mitochondrial membrane. lysoPC acyltransferase (1-16:0, 2-16:1), mitochondrial membrane, no gene assigned.
- 1-acylglycerophosphocholine (16:0) + oleoyl-CoA -> phosphatidylcholine (1-16:0, 2-18:1) + coenzyme A in the mitochondrial membrane. lysoPC acyltransferase (1-16:0, 2-18:1), mitochondrial membrane, no gene assigned.
- 1-acylglycerophosphocholine (16:1) + palmitoleoyl-CoA(4-) -> phosphatidylcholine (1-16:1, 2-16:1) + coenzyme A in the mitochondrial membrane. lysoPC acyltransferase (1-16:1, 2-16:1), mitochondrial membrane, no gene assigned.
- 1-acylglycerophosphocholine (16:1) + oleoyl-CoA -> phosphatidylcholine (1-16:1, 2-18:1) + coenzyme A in the mitochondrial membrane. lysoPC acyltransferase (1-16:1, 2-18:1), mitochondrial membrane, no gene assigned.
- 1-acylglycerophosphocholine (18:0) + palmitoleoyl-CoA(4-) -> phosphatidylcholine (1-18:0, 2-16:1) + coenzyme A in the mitochondrial membrane. lysoPC acyltransferase (1-18:0, 2-16:1), mitochondrial membrane, no gene assigned.
- 1-acylglycerophosphocholine (18:0) + oleoyl-CoA -> phosphatidylcholine (1-18:0, 2-18:1) + coenzyme A in the mitochondrial membrane. lysoPC acyltransferase (1-18:0, 2-18:1), mitochondrial membrane, no gene assigned.
- 1-acylglycerophosphocholine (18:1) + palmitoleoyl-CoA(4-) -> phosphatidylcholine (1-18:1, 2-16:1) + coenzyme A in the mitochondrial membrane. lysoPC acyltransferase (1-18:1, 2-16:1), mitochondrial membrane, no gene assigned.
- 1-acylglycerophosphocholine (18:1) + oleoyl-CoA -> phosphatidylcholine (1-18:1, 2-18:1) + coenzyme A in the mitochondrial membrane. lysoPC acyltransferase (1-18:1, 2-18:1), mitochondrial membrane, no gene assigned.
- phosphatidylcholine (1-16:0, 2-16:1) + H2O -> H+ + 1-acylglycerophosphocholine (16:0) + palmitoleate in the cell envelope. PC phospholipase B (1-16:0, 2-16:1), cell envelope (EC 3.1.1.5), encoded by PLB1 [YMR008C]. PMID 22345606.
- H2O + 1-acylglycerophosphocholine (16:0) -> H+ + sn-glycero-3-phosphocholine + palmitate in the cell envelope. LPC phospholipase B (16:0), cell envelope (EC 3.1.1.5), encoded by PLB1 [YMR008C]. PMID 22345606.
- H2O + phosphatidylcholine (1-16:1, 2-16:1) -> H+ + palmitoleate + 1-acylglycerophosphocholine (16:1) in the cell envelope. PC phospholipase B (1-16:1, 2-16:1), cell envelope (EC 3.1.1.5), encoded by PLB1 [YMR008C]. PMID 22345606.
- H2O + 1-acylglycerophosphocholine (16:1) -> H+ + sn-glycero-3-phosphocholine + palmitoleate in the cell envelope. LPC phospholipase B (16:1), cell envelope (EC 3.1.1.5), encoded by PLB1 [YMR008C]. PMID 22345606.
- H2O + phosphatidylcholine (1-18:0, 2-16:1) -> H+ + palmitoleate + 1-acylglycerophosphocholine (18:0) in the cell envelope. PC phospholipase B (1-18:0, 2-16:1), cell envelope (EC 3.1.1.5), encoded by PLB1 [YMR008C]. PMID 22345606.
- H2O + 1-acylglycerophosphocholine (18:0) -> H+ + sn-glycero-3-phosphocholine + stearate in the cell envelope. LPC phospholipase B (18:0), cell envelope (EC 3.1.1.5), encoded by PLB1 [YMR008C]. PMID 22345606.
- H2O + phosphatidylcholine (1-18:1, 2-16:1) -> H+ + palmitoleate + 1-acylglycerophosphocholine (18:1) in the cell envelope. PC phospholipase B (1-18:1, 2-16:1), cell envelope (EC 3.1.1.5), encoded by PLB1 [YMR008C]. PMID 22345606.
- H2O + 1-acylglycerophosphocholine (18:1) -> H+ + sn-glycero-3-phosphocholine + oleate in the cell envelope. LPC phospholipase B (18:1), cell envelope (EC 3.1.1.5), encoded by PLB1 [YMR008C]. PMID 22345606.
- H2O + phosphatidylcholine (1-16:0, 2-18:1) -> H+ + 1-acylglycerophosphocholine (16:0) + oleate in the cell envelope. PC phospholipase B (1-16:0, 2-18:1), cell envelope (EC 3.1.1.5), encoded by PLB1 [YMR008C]. PMID 22345606.
- H2O + phosphatidylcholine (1-16:1, 2-18:1) -> H+ + 1-acylglycerophosphocholine (16:1) + oleate in the cell envelope. PC phospholipase B (1-16:1, 2-18:1), cell envelope (EC 3.1.1.5), encoded by PLB1 [YMR008C]. PMID 22345606.
- H2O + phosphatidylcholine (1-18:0, 2-18:1) -> H+ + 1-acylglycerophosphocholine (18:0) + oleate in the cell envelope. PC phospholipase B (1-18:0, 2-18:1), cell envelope (EC 3.1.1.5), encoded by PLB1 [YMR008C]. PMID 22345606.
- H2O + phosphatidylcholine (1-18:1, 2-18:1) -> H+ + 1-acylglycerophosphocholine (18:1) + oleate in the cell envelope. PC phospholipase B (1-18:1, 2-18:1), cell envelope (EC 3.1.1.5), encoded by PLB1 [YMR008C]. PMID 22345606.
- H2O + phosphatidylethanolamine (1-16:0, 2-16:1) -> H+ + palmitoleate + 1-acylglycerophosphoethanolamine (16:0) in the cell envelope. PE phospholipase B (1-16:0, 2-16:1), cell envelope (EC 3.1.1.5), encoded by PLB2 [YMR006C] or PLB1 [YMR008C]. PMID 22345606.
- H2O + 1-acylglycerophosphoethanolamine (16:0) -> H+ + palmitate + sn-glycero-3-phosphoethanolamine in the cell envelope. LPE phospholipase B (16:0), cell envelope (EC 3.1.1.5), encoded by PLB2 [YMR006C] or PLB1 [YMR008C]. PMID 22345606.
- H2O + phosphatidylethanolamine (1-16:1, 2-16:1) -> H+ + palmitoleate + 1-acylglycerophosphoethanolamine (16:1) in the cell envelope. PE phospholipase B (1-16:1, 2-16:1), cell envelope (EC 3.1.1.5), encoded by PLB2 [YMR006C] or PLB1 [YMR008C]. PMID 22345606.
- H2O + 1-acylglycerophosphoethanolamine (16:1) -> H+ + palmitoleate + sn-glycero-3-phosphoethanolamine in the cell envelope. LPE phospholipase B (16:1), cell envelope (EC 3.1.1.5), encoded by PLB2 [YMR006C] or PLB1 [YMR008C]. PMID 22345606.
- H2O + phosphatidylethanolamine (1-18:0, 2-16:1) -> H+ + palmitoleate + 1-acylglycerophosphoethanolamine (18:0) in the cell envelope. PE phospholipase B (1-18:0, 2-16:1), cell envelope (EC 3.1.1.5), encoded by PLB2 [YMR006C] or PLB1 [YMR008C]. PMID 22345606.
- H2O + 1-acylglycerophosphoethanolamine (18:0) -> H+ + stearate + sn-glycero-3-phosphoethanolamine in the cell envelope. LPE phospholipase B (18:0), cell envelope (EC 3.1.1.5), encoded by PLB2 [YMR006C] or PLB1 [YMR008C]. PMID 22345606.
- H2O + phosphatidylethanolamine (1-18:1, 2-16:1) -> H+ + palmitoleate + 1-acylglycerophosphoethanolamine (18:1) in the cell envelope. PE phospholipase B (1-18:1, 2-16:1), cell envelope (EC 3.1.1.5), encoded by PLB2 [YMR006C] or PLB1 [YMR008C]. PMID 22345606.
- H2O + 1-acylglycerophosphoethanolamine (18:1) -> H+ + oleate + sn-glycero-3-phosphoethanolamine in the cell envelope. LPE phospholipase B (18:1), cell envelope (EC 3.1.1.5), encoded by PLB2 [YMR006C] or PLB1 [YMR008C]. PMID 22345606.
- H2O + phosphatidylethanolamine (1-16:0, 2-18:1) -> H+ + oleate + 1-acylglycerophosphoethanolamine (16:0) in the cell envelope. PE phospholipase B (1-16:0, 2-18:1), cell envelope (EC 3.1.1.5), encoded by PLB2 [YMR006C] or PLB1 [YMR008C]. PMID 22345606.
- H2O + phosphatidylethanolamine (1-16:1, 2-18:1) -> H+ + oleate + 1-acylglycerophosphoethanolamine (16:1) in the cell envelope. PE phospholipase B (1-16:1, 2-18:1), cell envelope (EC 3.1.1.5), encoded by PLB2 [YMR006C] or PLB1 [YMR008C]. PMID 22345606.
- H2O + phosphatidylethanolamine (1-18:0, 2-18:1) -> H+ + oleate + 1-acylglycerophosphoethanolamine (18:0) in the cell envelope. PE phospholipase B (1-18:0, 2-18:1), cell envelope (EC 3.1.1.5), encoded by PLB2 [YMR006C] or PLB1 [YMR008C]. PMID 22345606.
- H2O + phosphatidylethanolamine (1-18:1, 2-18:1) -> H+ + oleate + 1-acylglycerophosphoethanolamine (18:1) in the cell envelope. PE phospholipase B (1-18:1, 2-18:1), cell envelope (EC 3.1.1.5), encoded by PLB2 [YMR006C] or PLB1 [YMR008C]. PMID 22345606.
- H+ + phosphatidylcholine (1-16:0, 2-16:1) + H2O -> choline + phosphatidate (1-16:0, 2-16:1) in the cell envelope. PC phospholipase D (1-16:0, 2-16:1), cell envelope (EC 3.1.4.4), encoded by SPO14 [YKR031C]. PMID 22345606. model.S(600,1778) curated (PR #222)
- H+ + H2O + phosphatidylcholine (1-16:1, 2-16:1) -> choline + phosphatidate (1-16:1, 2-16:1) in the cell envelope. PC phospholipase D (1-16:1, 2-16:1), cell envelope (EC 3.1.4.4), encoded by SPO14 [YKR031C]. PMID 22345606. model.S(600,1779) curated (PR #222)
- H+ + H2O + phosphatidylcholine (1-18:0, 2-16:1) -> choline + phosphatidate (1-18:0, 2-16:1) in the cell envelope. PC phospholipase D (1-18:0, 2-16:1), cell envelope (EC 3.1.4.4), encoded by SPO14 [YKR031C]. PMID 22345606. model.S(600,1780) curated (PR #222)
- H+ + H2O + phosphatidylcholine (1-18:1, 2-16:1) -> choline + phosphatidate (1-18:1, 2-16:1) in the cell envelope. PC phospholipase D (1-18:1, 2-16:1), cell envelope (EC 3.1.4.4), encoded by SPO14 [YKR031C]. PMID 22345606. model.S(600,1781) curated (PR #222)
- H+ + H2O + phosphatidylcholine (1-16:0, 2-18:1) -> choline + phosphatidate (1-16:0, 2-18:1) in the cell envelope. PC phospholipase D (1-16:0, 2-18:1), cell envelope (EC 3.1.4.4), encoded by SPO14 [YKR031C]. PMID 22345606. model.S(600,1782) curated (PR #222)
- H+ + H2O + phosphatidylcholine (1-16:1, 2-18:1) -> choline + phosphatidate (1-16:1, 2-18:1) in the cell envelope. PC phospholipase D (1-16:1, 2-18:1), cell envelope (EC 3.1.4.4), encoded by SPO14 [YKR031C]. PMID 22345606. model.S(600,1783) curated (PR #222)
- H+ + H2O + phosphatidylcholine (1-18:0, 2-18:1) -> choline + phosphatidate (1-18:0, 2-18:1) in the cell envelope. PC phospholipase D (1-18:0, 2-18:1), cell envelope (EC 3.1.4.4), encoded by SPO14 [YKR031C]. PMID 22345606. model.S(600,1784) curated (PR #222)
- H+ + H2O + phosphatidylcholine (1-18:1, 2-18:1) -> choline + phosphatidate (1-18:1, 2-18:1) in the cell envelope. PC phospholipase D (1-18:1, 2-18:1), cell envelope (EC 3.1.4.4), encoded by SPO14 [YKR031C]. PMID 22345606. model.S(600,1785) curated (PR #222)
- H2O + 1-oleoyl-sn-glycerol -> glycerol + H+ + oleate in the cytoplasm. Putative esterase YMR210W (EC 3.1.1.-), encoded by MGL2 [YMR210W]. added after new annotation (PR #142)

Subsystem: Glycerophospholipid metabolism